SRR9275277.asm1 (Gibbons-Lab/2021_microbiome_course_data): Alginate biosynthesis
Organism: an organism or community that the file does not name
4 reactions and 2 genes.
The model file names no subsystems; reactions are grouped by the subsystem or pathway that their identifiers have in BiGG, VMH, KEGG or MetaCyc, so a group may be only a fragment of its pathway.

- GDP-D-mannose + H2O + 2 Nicotinamide adenine dinucleotide => GDP D mannuronate + 3 H+ + 2 Nicotinamide adenine dinucleotide - reduced in the cytosol. GDP mannose 6 dehydrogenase, encoded by k141_25_8.
- 5 GDP D mannuronate [cytosol] + H2O [cytosol] => 5 GDP [cytosol] + 5 H+ [periplasm] + Prealginate KT2440 beta 1 4 linked copolymers of beta D mannuronic acid 5 units [periplasm]. Prealginate biosynthesis from KT2440, no gene assigned.
- 5 Acetyl-CoA [cytosol] + Prealginate KT2440 beta 1 4 linked copolymers of beta D mannuronic acid 5 units [periplasm] => Alginate 5 units of D mannuronate completelly acetylated [periplasm] + 5 Coenzyme A [cytosol]. O Acetylation of Alginate  5 units   acetyl coa dependent, encoded by k141_34_15.
- Alginate 5 units of D mannuronate completelly acetylated [periplasm] => Alginate 5 units of D mannuronate completelly acetylated [extracellular space]. Alginate secretion  AlgE dependent, no gene assigned.

Genes: k141_34_15, k141_25_8